A KEGG organism pathway
Organism: Hahella aquimaris (Prokaryotes > Bacteria > other Gammaproteobacteria > Hahella) (part 4 of 9)
Genes are placed on KEGG's reference pathway by orthology. The organism may not use every step.

Reaction sequence 44
1) Glycine + Lipoylprotein <=> [Protein]-S8-aminomethyldihydrolipoyllysine + CO2 (R03425, EC 1.4.4.2). Catalysed by glycine cleavage system P protein (glycine dehydrogenase): gcvP (O5O45_08255).
2) [Protein]-S8-aminomethyldihydrolipoyllysine + Tetrahydrofolate <=> Dihydrolipoylprotein + 5,10-Methylenetetrahydrofolate + Ammonia (R04125, EC 2.1.2.10). Catalysed by glycine cleavage system T protein (aminomethyltransferase): gcvT (O5O45_08270).
3) Dihydrolipoylprotein <=> Lipoylprotein. Dihydrolipoylprotein + NAD+ <=> Lipoylprotein + NADH + H+ (R03815, EC 1.8.1.4). Catalysed by dihydrolipoyl dehydrogenase: lpdA, O5O45_24635.
4) From the substrate of step 2: Glycine + Tetrahydrofolate <=> Ammonia + 5,10-Methylenetetrahydrofolate. Glycine + Tetrahydrofolate + NAD+ <=> 5,10-Methylenetetrahydrofolate + Ammonia + CO2 + NADH + H+ (R01221, EC 1.4.1.27). Catalysed by glycine cleavage system P protein (glycine dehydrogenase): gcvP; dihydrolipoyl dehydrogenase: lpdA, O5O45_24635; glycine cleavage system T protein (aminomethyltransferase): gcvT; glycine cleavage system H protein: O5O45_05730, O5O45_05750, gcvH (O5O45_08250), O5O45_26315, O5O45_28250, gcvH (O5O45_30210).

Reaction sequence 45
1) 3-Methyl-2-oxobutanoic acid + Acetyl-CoA <=> alpha-Isopropylmalate. alpha-Isopropylmalate + CoA <=> Acetyl-CoA + 3-Methyl-2-oxobutanoic acid + H2O (R01213, EC 2.3.3.13). Catalysed by 2-isopropylmalate synthase: leuA (O5O45_02170), O5O45_30640.
2) alpha-Isopropylmalate => (2R,3S)-3-Isopropylmalate. alpha-Isopropylmalate <=> 2-Isopropylmaleate + H2O (R03968, EC 4.2.1.33). Catalysed by 3-isopropylmalate/(R)-2-methylmalate dehydratase large subunit: leuC (O5O45_06080); 3-isopropylmalate/(R)-2-methylmalate dehydratase small subunit: leuD (O5O45_06085). Then: (2R,3S)-3-Isopropylmalate <=> 2-Isopropylmaleate + H2O (R04001, EC 4.2.1.33). Catalysed by 3-isopropylmalate/(R)-2-methylmalate dehydratase large subunit: leuC; 3-isopropylmalate/(R)-2-methylmalate dehydratase small subunit: leuD.
3) (2R,3S)-3-Isopropylmalate <=> 4-Methyl-2-oxopentanoate. (2R,3S)-3-Isopropylmalate + NAD+ <=> (2S)-2-Isopropyl-3-oxosuccinate + NADH + H+ (R04426, EC 1.1.1.85). Catalysed by 3-isopropylmalate dehydrogenase: leuB (O5O45_06090). Then: 4-Methyl-2-oxopentanoate + CO2 <=> (2S)-2-Isopropyl-3-oxosuccinate (R01652). Non-enzymatic.

Reaction sequence 46 (genes listed for only part of it)
1) Acetyl-CoA <=> Malonyl-CoA. ATP + Acetyl-CoA + HCO3- <=> ADP + Orthophosphate + Malonyl-CoA (R00742, EC 6.4.1.2). Catalysed by acetyl-CoA carboxylase, biotin carboxylase subunit: accC (O5O45_30140); acetyl-CoA carboxylase carboxyl transferase subunit alpha: accA (O5O45_17120); acetyl-CoA carboxylase carboxyl transferase subunit beta: accD (O5O45_06125); acetyl-CoA carboxylase biotin carboxyl carrier protein: accB (O5O45_30145).
2) Malonyl-CoA <=> Malonyl-[acyl-carrier protein]. Malonyl-CoA + Acyl-carrier protein <=> CoA + Malonyl-[acyl-carrier protein] (R01626, EC 2.3.1.39). Catalysed by [acyl-carrier-protein] S-malonyltransferase: fabD (O5O45_04995), O5O45_10720.
3) From the substrate of step 1: Acetyl-CoA <=> Acetyl-[acyl-carrier protein]. Reaction R01624. No gene is listed for this step.
4) Acetyl-[acyl-carrier protein] + Malonyl-[acyl-carrier protein] <=> Acetoacetyl-[acp]. Reaction R04355 (O5O45_00055, fabB), as in step 1 of reaction sequence 1.
- Alternative to steps 3-4: Acetyl-CoA + Malonyl-[acyl-carrier protein] <=> Acetoacetyl-[acp]. Acetyl-CoA + Malonyl-[acyl-carrier protein] <=> Acetoacetyl-[acp] + CoA + CO2 (R10707, EC 2.3.1.180). Catalysed by 3-oxoacyl-[acyl-carrier-protein] synthase III: O5O45_05975, O5O45_19540.

Reaction sequence 47
1) D-Glucose 1-phosphate <=> dTDP-glucose. dTTP + D-Glucose 1-phosphate <=> Diphosphate + dTDP-glucose (R02328, EC 2.7.7.24). Catalysed by glucose-1-phosphate thymidylyltransferase: rfbA (O5O45_05995).
2) dTDP-glucose <=> dTDP-4-oxo-6-deoxy-D-glucose. dTDP-glucose <=> dTDP-4-oxo-6-deoxy-D-glucose + H2O (R06513, EC 4.2.1.46). Catalysed by dTDP-glucose 4,6-dehydratase: rfbB (O5O45_05990).
3) dTDP-4-oxo-6-deoxy-D-glucose <=> dTDP-4-dehydro-beta-L-rhamnose (R06514, EC 5.1.3.13). Catalysed by dTDP-4-dehydrorhamnose 3,5-epimerase: rfbC (O5O45_06000).
4) dTDP-4-dehydro-beta-L-rhamnose <=> dTDP-L-rhamnose. dTDP-L-rhamnose + NADP+ <=> dTDP-4-dehydro-beta-L-rhamnose + NADPH + H+ (R02777, EC 1.1.1.133). Catalysed by dTDP-4-dehydrorhamnose reductase: rfbD (O5O45_06005), O5O45_17770, O5O45_24155.

Reaction sequence 48
1) Octanoyl-[acp] <=> [Lipoyl-carrier protein E2]-N6-octanoyl-L-lysine. Octanoyl-[acp] + Lipoyl-carrier protein E2 <=> [Lipoyl-carrier protein E2]-N6-octanoyl-L-lysine + Acyl-carrier protein (R12427, EC 2.3.1.181). Catalysed by lipoyl(octanoyl) transferase: lipB (O5O45_31000).
2) [Lipoyl-carrier protein E2]-N6-octanoyl-L-lysine <=> Enzyme N6-(dihydrolipoyl)lysine. [Lipoyl-carrier protein E2]-N6-octanoyl-L-lysine + [Fe-S] cluster scaffold protein carrying a [4Fe-4S]2+ cluster + 2 S-Adenosyl-L-methionine + 2 Reduced [2Fe-2S] ferredoxin + 8 H+ <=> Enzyme N6-(dihydrolipoyl)lysine + [Fe-S] cluster scaffold protein + 2 Hydrogen sulfide + 4 Fe2+ + 2 L-Methionine + 2 5'-Deoxyadenosine + 2 Oxidized [2Fe-2S] ferredoxin (R12423, EC 2.8.1.8). Catalysed by lipoyl synthase: lipA (O5O45_31005).
3) From the substrate of step 1: Octanoyl-[acp] <=> [Glycine cleavage system H]-N6-octanoyl-L-lysine. Octanoyl-[acp] + Glycine cleavage system H <=> [Glycine cleavage system H]-N6-octanoyl-L-lysine + Acyl-carrier protein (R12428, EC 2.3.1.181). Catalysed by lipoyl(octanoyl) transferase: lipB.
4) [Glycine cleavage system H]-N6-octanoyl-L-lysine <=> Dihydrolipoylprotein. [Glycine cleavage system H]-N6-octanoyl-L-lysine + [Fe-S] cluster scaffold protein carrying a [4Fe-4S]2+ cluster + 2 S-Adenosyl-L-methionine + 2 Reduced [2Fe-2S] ferredoxin + 8 H+ <=> Dihydrolipoylprotein + [Fe-S] cluster scaffold protein + 2 Hydrogen sulfide + 4 Fe2+ + 2 L-Methionine + 2 5'-Deoxyadenosine + 2 Oxidized [2Fe-2S] ferredoxin (R12424, EC 2.8.1.8). Catalysed by lipoyl synthase: lipA.

Reaction sequence 49
1) GMP <=> Guanosine. GMP + H2O <=> Guanosine + Orthophosphate (R01227, EC 3.1.3.5, 3.1.3.-). Catalysed by 5'/3'-nucleotidase: surE; 5'-nucleotidase / UDP-sugar diphosphatase: ushA, O5O45_23660; GMP/IMP 5'-nucleotidase: yrfG.
2) Guanosine <=> Guanine. Guanosine + Orthophosphate <=> Guanine + alpha-D-Ribose 1-phosphate (R02147, EC 2.4.2.1). Catalysed by purine-nucleoside phosphorylase: deoD; purine-nucleoside/S-methyl-5'-thioadenosine phosphorylase / adenosine deaminase: pgeF; purine/pyrimidine-nucleoside phosphorylase: O5O45_02515.
3) Guanine <=> Xanthine. Guanine + H2O <=> Xanthine + Ammonia (R01676, EC 3.5.4.3). Catalysed by guanine deaminase: guaD (O5O45_20850).
4) Xanthine <=> Urate. Reaction R02103 (xdhA, xdhB), as in step 7 of reaction sequence 27.

Reaction sequence 50
1) Sedoheptulose 7-phosphate <=> D-glycero-alpha-D-manno-Heptose 7-phosphate (R09769, EC 5.3.1.28). Catalysed by D-sedoheptulose 7-phosphate isomerase: O5O45_17215, O5O45_29340, O5O45_30705.
2) D-glycero-alpha-D-manno-Heptose 7-phosphate <=> D-glycero-alpha-D-manno-Heptose 1,7-bisphosphate. D-glycero-alpha-D-manno-Heptose 7-phosphate + ATP <=> D-glycero-alpha-D-manno-Heptose 1,7-bisphosphate + ADP (R09770, EC 2.7.1.168). Catalysed by D-glycero-alpha-D-manno-heptose-7-phosphate kinase: O5O45_29400.
3) D-glycero-alpha-D-manno-Heptose 1,7-bisphosphate <=> D-glycero-alpha-D-manno-Heptose 1-phosphate. D-glycero-alpha-D-manno-Heptose 1,7-bisphosphate + H2O <=> D-glycero-alpha-D-manno-Heptose 1-phosphate + Orthophosphate (R09771, EC 3.1.3.83). Catalysed by D-glycero-D-manno-heptose 1,7-bisphosphate phosphatase: gmhB (O5O45_25250).
4) D-glycero-alpha-D-manno-Heptose 1-phosphate <=> GDP-D-glycero-alpha-D-manno-heptose. D-glycero-alpha-D-manno-Heptose 1-phosphate + GTP <=> GDP-D-glycero-alpha-D-manno-heptose + Diphosphate (R09772, EC 2.7.7.71). Catalysed by D-glycero-alpha-D-manno-heptose 1-phosphate guanylyltransferase: O5O45_29345.

Reaction sequence 51
1) 1,6-Anhydro-N-acetyl-beta-muramate <=> N-Acetylmuramic acid 6-phosphate. ATP + 1,6-Anhydro-N-acetyl-beta-muramate + H2O <=> ADP + N-Acetylmuramic acid 6-phosphate (R12755, EC 2.7.1.170). Catalysed by anhydro-N-acetylmuramic acid kinase: O5O45_29010.
2) N-Acetylmuramic acid 6-phosphate <=> N-Acetylmuramate. N-Acetylmuramic acid 6-phosphate + H2O <=> N-Acetylmuramate + Orthophosphate (R11785, EC 3.1.3.105). Catalysed by N-acetyl-D-muramate 6-phosphate phosphatase: O5O45_14920.
3) N-Acetylmuramate <=> N-Acetylmuramic acid alpha-1-phosphate. N-Acetylmuramate + ATP <=> N-Acetylmuramic acid alpha-1-phosphate + ADP (R11024, EC 2.7.1.221). Catalysed by N-acetylmuramate 1-kinase: O5O45_29665.
4) N-Acetylmuramic acid alpha-1-phosphate <=> UDP-N-acetylmuramate. N-Acetylmuramic acid alpha-1-phosphate + UTP <=> UDP-N-acetylmuramate + Diphosphate (R11025, EC 2.7.7.99). Catalysed by N-acetyl-alpha-D-muramate 1-phosphate uridylyltransferase: O5O45_29660.

Reaction sequence 52
1) 3-Phospho-D-glycerate <=> 3-Phosphonooxypyruvate. 3-Phospho-D-glycerate + NAD+ <=> 3-Phosphonooxypyruvate + NADH + H+ (R01513, EC 1.1.1.95). Catalysed by D-3-phosphoglycerate dehydrogenase / 2-oxoglutarate reductase: serA (O5O45_18055).
2) 3-Phosphonooxypyruvate <=> O-Phospho-L-serine. O-Phospho-L-serine + 2-Oxoglutarate <=> 3-Phosphonooxypyruvate + L-Glutamate (R04173, EC 2.6.1.52). Catalysed by phosphoserine aminotransferase: serC.
3) O-Phospho-L-serine <=> L-Serine. O-Phospho-L-serine + H2O <=> L-Serine + Orthophosphate (R00582, EC 3.1.3.3). Catalysed by phosphoserine phosphatase: serB (O5O45_01005); phosphoserine / homoserine phosphotransferase: thrH.

Reaction sequence 53
1) L-Glutamate <=> L-Glutamyl 5-phosphate. ATP + L-Glutamate <=> ADP + L-Glutamyl 5-phosphate (R00239, EC 2.7.2.11). Catalysed by glutamate 5-kinase: proB (O5O45_30450).
2) L-Glutamyl 5-phosphate <=> L-Glutamate 5-semialdehyde. L-Glutamate 5-semialdehyde + Orthophosphate + NADP+ <=> L-Glutamyl 5-phosphate + NADPH + H+ (R03313, EC 1.2.1.41). Catalysed by glutamate-5-semialdehyde dehydrogenase: O5O45_30950.
3) L-Glutamate 5-semialdehyde <=> (S)-1-Pyrroline-5-carboxylate. L-Glutamate 5-semialdehyde <=> (S)-1-Pyrroline-5-carboxylate + H2O (R03314). Non-enzymatic.
4) (S)-1-Pyrroline-5-carboxylate <=> L-Proline. L-Proline + NADP+ <=> (S)-1-Pyrroline-5-carboxylate + NADPH + H+ (R01251, EC 1.5.1.2). Catalysed by pyrroline-5-carboxylate reductase: proC (O5O45_28560).

Reaction sequence 54
1) alpha-D-Glucose <=> alpha-D-Glucose 6-phosphate. Reaction R01786 (O5O45_23550), as in step 1 of reaction sequence 9.
2) alpha-D-Glucose 6-phosphate <=> D-Glucose 1-phosphate. D-Glucose 1-phosphate <=> alpha-D-Glucose 6-phosphate (R00959, EC 5.4.2.2). Catalysed by phosphomannomutase / phosphoglucomutase: O5O45_21160, O5O45_28315.
3) D-Glucose 1-phosphate <=> UDP-glucose. UTP + D-Glucose 1-phosphate <=> Diphosphate + UDP-glucose (R00289, EC 2.7.7.9). Catalysed by UTP--glucose-1-phosphate uridylyltransferase: galU (O5O45_03280).

Reaction sequence 55
1) Choline <=> Betaine aldehyde. Choline + Acceptor <=> Betaine aldehyde + Reduced acceptor (R01025, EC 1.1.99.1). Catalysed by choline dehydrogenase: betA (O5O45_21920).
2) Betaine aldehyde <=> Betaine. Betaine aldehyde + NAD+ + H2O <=> Betaine + NADH + 2 H+ (R02565, EC 1.2.1.8). Catalysed by betaine-aldehyde dehydrogenase: betB (O5O45_21925). Alternatively: Betaine aldehyde + NADP+ + H2O <=> Betaine + NADPH + 2 H+ (R02566, EC 1.2.1.8). Catalysed by betaine-aldehyde dehydrogenase: betB.

Reaction sequence 56
1) Nitrate <=> Nitrite. Reaction R00798 (O5O45_07540, narH, O5O45_31070, narI), as in step 1 of reaction sequence 35.
2) Nitrite <=> Ammonia. Ammonia + 3 NAD+ + 2 H2O <=> Nitrite + 3 NADH + 3 H+ (R00787, EC 1.7.1.4). Catalysed by nitrite reductase [NAD(P)H] small subunit: nirD (O5O45_31075); nitrite reductase [NAD(P)H] large subunit: nirB (O5O45_31080). Alternatively: Ammonia + 3 NADP+ + 2 H2O <=> Nitrite + 3 NADPH + 3 H+ (R00789, EC 1.7.1.4). Catalysed by nitrite reductase [NAD(P)H] small subunit: nirD; nitrite reductase [NAD(P)H] large subunit: nirB.

Reaction sequence 57
1) Phosphatidate <=> CDP-diacylglycerol. CTP + Phosphatidate <=> Diphosphate + CDP-diacylglycerol (R01799, EC 2.7.7.41). Catalysed by phosphatidate cytidylyltransferase: O5O45_01705.
2) CDP-diacylglycerol <=> Phosphatidylserine. CDP-diacylglycerol + L-Serine <=> CMP + Phosphatidylserine (R01800, EC 2.7.8.8). Catalysed by CDP-diacylglycerol---serine O-phosphatidyltransferase: pssA (O5O45_30585).
3) Phosphatidylserine <=> Phosphatidylethanolamine. Phosphatidylserine <=> Phosphatidylethanolamine + CO2 (R02055, EC 4.1.1.65). Catalysed by phosphatidylserine decarboxylase: asd (O5O45_01035).

Reaction sequence 58
1) Carbamoyl phosphate + L-Ornithine <=> L-Citrulline. Carbamoyl phosphate + L-Ornithine <=> Orthophosphate + L-Citrulline (R01398, EC 2.1.3.3). Catalysed by ornithine carbamoyltransferase: O5O45_00610, argF (O5O45_17555).
2) L-Citrulline + L-Aspartate <=> N-(L-Arginino)succinate. ATP + L-Citrulline + L-Aspartate <=> AMP + Diphosphate + N-(L-Arginino)succinate (R01954, EC 6.3.4.5). Catalysed by argininosuccinate synthase: O5O45_02815.
3) N-(L-Arginino)succinate <=> L-Arginine + Fumarate. N-(L-Arginino)succinate <=> Fumarate + L-Arginine (R01086, EC 4.3.2.1). Catalysed by argininosuccinate lyase: argH (O5O45_23985).

Reaction sequence 59
1) UDP-N-acetyl-alpha-D-glucosamine <=> UDP-2-acetamido-4-dehydro-2,6-dideoxyglucose. UDP-N-acetyl-alpha-D-glucosamine <=> UDP-2-acetamido-4-dehydro-2,6-dideoxyglucose + H2O (R10266, EC 4.2.1.135). Catalysed by UDP-N-acetylglucosamine 4,6-dehydratase: O5O45_05985.
2) UDP-2-acetamido-4-dehydro-2,6-dideoxyglucose <=> UDP-2-acetamido-2,6-dideoxy-alpha-D-glucose. UDP-2-acetamido-4-dehydro-2,6-dideoxyglucose + NADPH + H+ <=> UDP-2-acetamido-2,6-dideoxy-alpha-D-glucose + NADP+ (R12556, EC 1.1.1.426). Catalysed by UDP-N-acetyl-alpha-D-quinovosamine dehydrogenase: O5O45_05970. Alternatively: UDP-2-acetamido-4-dehydro-2,6-dideoxyglucose + NADH + H+ <=> UDP-2-acetamido-2,6-dideoxy-alpha-D-glucose + NAD+ (R12760, EC 1.1.1.426). Catalysed by UDP-N-acetyl-alpha-D-quinovosamine dehydrogenase: O5O45_05970.

Reaction sequence 60
1) D-Fructose 6-phosphate <=> D-Mannose 6-phosphate. D-Mannose 6-phosphate <=> D-Fructose 6-phosphate (R00772, EC 5.3.1.8). Catalysed by mannose-1-phosphate guanylyltransferase / mannose-6-phosphate isomerase: O5O45_06015.
2) D-Mannose 6-phosphate <=> D-Mannose 1-phosphate (R01818, EC 5.4.2.8). Catalysed by phosphomannomutase / phosphoglucomutase: O5O45_21160, O5O45_28315.
3) D-Mannose 1-phosphate <=> GDP-mannose. GTP + D-Mannose 1-phosphate <=> Diphosphate + GDP-mannose (R00885, EC 2.7.7.13). Catalysed by mannose-1-phosphate guanylyltransferase: O5O45_10450; mannose-1-phosphate guanylyltransferase / mannose-6-phosphate isomerase: O5O45_06015.

Reaction sequence 61
1) L-Serine <=> O-Acetyl-L-serine. L-Serine + Acetyl-CoA <=> O-Acetyl-L-serine + CoA (R00586, EC 2.3.1.30). Catalysed by serine O-acetyltransferase: O5O45_03620, cysE (O5O45_15360), O5O45_29385, O5O45_29425, O5O45_29430.
2) O-Acetyl-L-serine + Hydrogen sulfide <=> L-Cysteine. O-Acetyl-L-serine + Hydrogen sulfide <=> L-Cysteine + Acetate (R00897, EC 2.5.1.47). Catalysed by cysteine synthase: cysK (O5O45_13565), O5O45_27160.

Reaction sequence 62
1) L-Glutamate <=> gamma-L-Glutamyl-L-cysteine. ATP + L-Glutamate + L-Cysteine <=> ADP + Orthophosphate + gamma-L-Glutamyl-L-cysteine (R00894, EC 6.3.2.2). Catalysed by glutamate---cysteine ligase: gshA (O5O45_28380).
2) gamma-L-Glutamyl-L-cysteine <=> Glutathione. ATP + gamma-L-Glutamyl-L-cysteine + Glycine <=> ADP + Orthophosphate + Glutathione (R00497, EC 6.3.2.3). Catalysed by glutathione synthase: gshB (O5O45_23085).

Reaction sequence 63
1) Acetyl-CoA <=> Acetyl phosphate. Acetyl-CoA + Orthophosphate <=> CoA + Acetyl phosphate (R00230, EC 2.3.1.8). Catalysed by phosphate acetyltransferase: pta (O5O45_15300).
2) Acetyl phosphate <=> Acetate. ATP + Acetate <=> ADP + Acetyl phosphate (R00315, EC 2.7.2.1). Catalysed by acetate kinase: O5O45_15295.

Reaction sequence 64
1) L-Proline <=> (S)-1-Pyrroline-5-carboxylate. L-Proline + Quinone <=> (S)-1-Pyrroline-5-carboxylate + Hydroquinone (R01253, EC 1.5.5.2). Catalysed by RHH-type transcriptional regulator, proline utilization regulon repressor / proline dehydrogenase / delta 1-pyrroline-5-carboxylate dehydrogenase: putA (O5O45_17275).
2) (S)-1-Pyrroline-5-carboxylate <=> L-Glutamate 5-semialdehyde. L-Glutamate 5-semialdehyde <=> (S)-1-Pyrroline-5-carboxylate + H2O (R03314). Non-enzymatic.
3) L-Glutamate 5-semialdehyde <=> L-Glutamate. L-Glutamate 5-semialdehyde + NADP+ + H2O <=> L-Glutamate + NADPH + H+ (R13148, EC 1.2.1.88). Catalysed by RHH-type transcriptional regulator, proline utilization regulon repressor / proline dehydrogenase / delta 1-pyrroline-5-carboxylate dehydrogenase: putA.

Reaction sequence 65
1) UDP-glucose <=> UDP-glucuronate. UDP-glucose + H2O + 2 NAD+ <=> UDP-glucuronate + 2 NADH + 2 H+ (R00286, EC 1.1.1.22). Catalysed by UDPglucose 6-dehydrogenase: O5O45_03075, O5O45_04260.
2) UDP-glucuronate <=> UDP-D-galacturonate (R01385, EC 5.1.3.6). Catalysed by UDP-glucuronate 4-epimerase: O5O45_03250.

Reaction sequence 66
1) Uroporphyrinogen III <=> Precorrin 2. Reaction R03194 (cysG, O5O45_24010), as in step 6 of reaction sequence 17.
2) Precorrin 2 <=> Sirohydrochlorin. Reaction R03947 (cysG), as in step 7 of reaction sequence 17.
3) Sirohydrochlorin <=> Cobalt-sirohydrochlorin. Sirohydrochlorin + Cobalt ion <=> Cobalt-sirohydrochlorin + 2 H+ (R05807, EC 4.99.1.3). Catalysed by sirohydrochlorin cobaltochelatase: O5O45_03885, O5O45_28170.
4) Cobalt-sirohydrochlorin <=> Cobalt-factor III. Cobalt-sirohydrochlorin + S-Adenosyl-L-methionine <=> Cobalt-factor III + S-Adenosyl-L-homocysteine (R05808, EC 2.1.1.151). Catalysed by precorrin-2/cobalt-factor-2 C20-methyltransferase: cobI (O5O45_28155).
5) Cobalt-factor III <=> Cobalt-precorrin 4. S-Adenosyl-L-methionine + Cobalt-factor III + Reduced acceptor <=> S-Adenosyl-L-homocysteine + Cobalt-precorrin 4 + Acceptor (R11580, EC 2.1.1.272). Catalysed by precorrin-3B C17-methyltransferase / cobalt-factor III methyltransferase: cobJ (O5O45_28145).
6) Cobalt-precorrin 4 <=> Cobalt-precorrin 5A. Cobalt-precorrin 4 + S-Adenosyl-L-methionine <=> Cobalt-precorrin 5A + S-Adenosyl-L-homocysteine (R05810, EC 2.1.1.271). Catalysed by precorrin-4/cobalt-precorrin-4 C11-methyltransferase: cobM (O5O45_28140).
7) Cobalt-precorrin 5A <=> Cobalt-precorrin 5B. Cobalt-precorrin 5A + H2O <=> Cobalt-precorrin 5B + Acetaldehyde (R07772, EC 3.7.1.12). Catalysed by cobalt-precorrin 5A hydrolase: O5O45_28150.
8) Cobalt-precorrin 5B <=> Cobalt-precorrin 6. Cobalt-precorrin 5B + S-Adenosyl-L-methionine <=> Cobalt-precorrin 6 + S-Adenosyl-L-homocysteine (R07773, EC 2.1.1.195). Catalysed by cobalt-precorrin-5B (C1)-methyltransferase: O5O45_28180.
9) Cobalt-precorrin 6 <=> Cobalt-dihydro-precorrin 6. Cobalt-precorrin 6 + NADH + H+ <=> Cobalt-dihydro-precorrin 6 + NAD+ (R05812, EC 1.3.1.106). Catalysed by precorrin-6A/cobalt-precorrin-6A reductase: O5O45_28175.
10) Cobalt-dihydro-precorrin 6 <=> Cobalt-precorrin 7. Cobalt-dihydro-precorrin 6 + S-Adenosyl-L-methionine <=> Cobalt-precorrin 7 + S-Adenosyl-L-homocysteine + CO2 (R07774, EC 2.1.1.196). Catalysed by precorrin-6B C5,15-methyltransferase / cobalt-precorrin-6B C5,C15-methyltransferase: cbiE (O5O45_28160).
11) Cobalt-precorrin 7 <=> Cobalt-precorrin 8. Cobalt-precorrin 7 + S-Adenosyl-L-methionine <=> Cobalt-precorrin 8 + S-Adenosyl-L-homocysteine (R07775, EC 2.1.1.289). Catalysed by precorrin-6B C5,15-methyltransferase / cobalt-precorrin-6B C5,C15-methyltransferase: cbiE.
12) Cobalt-precorrin 8 <=> Cobyrinate (R05814, EC 5.4.99.60). Catalysed by precorrin-8X/cobalt-precorrin-8 methylmutase: O5O45_28165.
13) Cobyrinate <=> Cob(II)yrinate a,c diamide. Cobyrinate + 2 L-Glutamine + 2 ATP + 2 H2O <=> Cob(II)yrinate a,c diamide + 2 L-Glutamate + 2 ADP + 2 Orthophosphate (R05815, EC 6.3.5.11). Catalysed by cobyrinic acid a,c-diamide synthase: O5O45_28185.

Reaction sequence 67 (genes listed for only part of it)
1) beta-D-Glucose 6-phosphate <=> D-Glucono-1,5-lactone 6-phosphate. Reaction R02736 (zwf), as in step 1 of reaction sequence 43. Alternatively: beta-D-Glucose 6-phosphate + NAD+ <=> D-Glucono-1,5-lactone 6-phosphate + NADH + H+ (R10907, EC 1.1.1.363). Catalysed by glucose-6-phosphate 1-dehydrogenase: zwf.
2) D-Glucono-1,5-lactone 6-phosphate <=> 6-Phospho-D-gluconate. Reaction R02035 (pgl), as in step 2 of reaction sequence 43.
3) 6-Phospho-D-gluconate <=> D-Ribulose 5-phosphate. Reaction R01528 or R10221. No gene is listed for this step.
4) D-Ribulose 5-phosphate <=> D-Xylulose 5-phosphate. Reaction R01529 (rpe), as in step 4 of reaction sequence 32.
5) From the product of step 3: D-Ribulose 5-phosphate <=> D-Ribose 5-phosphate. Reaction R01056 (rpiA), as in step 5 of reaction sequence 32.
6) D-Ribose 5-phosphate + D-Xylulose 5-phosphate <=> Sedoheptulose 7-phosphate + D-Glyceraldehyde 3-phosphate. Reaction R01641 (tkt), as in step 3 of reaction sequence 32.
7) Sedoheptulose 7-phosphate + D-Glyceraldehyde 3-phosphate <=> D-Erythrose 4-phosphate + D-Fructose 6-phosphate. Reaction R08575 (tal), as in step 2 of reaction sequence 32.
8) D-Erythrose 4-phosphate + D-Xylulose 5-phosphate <=> D-Fructose 6-phosphate + D-Glyceraldehyde 3-phosphate. Reaction R01067 (tkt), as in step 1 of reaction sequence 32.
9) D-Fructose 6-phosphate <=> alpha-D-Glucose 6-phosphate. Reaction R13199 (pgi), as in step 2 of reaction sequence 9.
10) alpha-D-Glucose 6-phosphate <=> beta-D-Glucose 6-phosphate (R02739, EC 5.1.3.15, 5.3.1.9). Catalysed by glucose-6-phosphate 1-epimerase: O5O45_16185; glucose-6-phosphate isomerase: pgi.

Reaction sequence 68 (genes listed for only part of it)
1) Acetyl-CoA <=> Pyruvate. Reaction R01196 or R10866. No gene is listed for this step.
2) Pyruvate <=> Phosphoenolpyruvate. ATP + Pyruvate + H2O <=> AMP + Phosphoenolpyruvate + Orthophosphate (R00199, EC 2.7.9.2). Catalysed by pyruvate, water dikinase: ppsA (O5O45_04905), O5O45_19495.
3) Phosphoenolpyruvate <=> Oxaloacetate. Orthophosphate + Oxaloacetate <=> H2O + Phosphoenolpyruvate + CO2 (R00345, EC 4.1.1.31). Catalysed by phosphoenolpyruvate carboxylase: ppc (O5O45_17335).
- Alternative to steps 2-3: Pyruvate <=> Oxaloacetate. ATP + Pyruvate + HCO3- <=> ADP + Orthophosphate + Oxaloacetate (R00344, EC 6.4.1.1). Catalysed by pyruvate carboxylase subunit A: O5O45_27140; pyruvate carboxylase subunit B: oadA (O5O45_27145).
4) Oxaloacetate <=> (S)-Malate. Reaction R00342 (O5O45_16570), as in step 10 of reaction sequence 3.
5) (S)-Malate <=> Fumarate. Reaction R01082 (O5O45_02825, O5O45_25275), as in step 9 of reaction sequence 3.
6) Fumarate <=> Succinate. Reaction R02164 (sdhA, O5O45_03985, sdhC, sdhD), as in step 8 of reaction sequence 3.
7) Succinate <=> Succinyl-CoA. Reaction R00405 (sucD, sucC), as in step 7 of reaction sequence 3.
8) Succinyl-CoA <=> 2-Oxoglutarate. Reaction R01197. No gene is listed for this step.
9) 2-Oxoglutarate <=> Isocitrate. Reaction R00267 (icd, O5O45_11450), as in step 3 of reaction sequence 3.
10) Isocitrate <=> cis-Aconitate. Reaction R01900 (acnA, acnB), as in step 2 of reaction sequence 3.
11) cis-Aconitate <=> Citrate. Reaction R01325 (acnA, acnB), as in step 2 of reaction sequence 3.
12) Citrate <=> (3S)-Citryl-CoA. Reaction R01322. No gene is listed for this step.
13) (3S)-Citryl-CoA <=> Oxaloacetate + Acetyl-CoA. Reaction R00354. No gene is listed for this step.

Reaction sequence 69 (genes listed for only part of it)
1) UDP-N-acetyl-alpha-D-glucosamine <=> UDP-3-O-(3-hydroxytetradecanoyl)-N-acetylglucosamine. (3R)-3-Hydroxytetradecanoyl-[acyl-carrier protein] + UDP-N-acetyl-alpha-D-glucosamine <=> Acyl-carrier protein + UDP-3-O-(3-hydroxytetradecanoyl)-N-acetylglucosamine (R04567, EC 2.3.1.129). Catalysed by UDP-N-acetylglucosamine acyltransferase: lpxA (O5O45_01740).
2) UDP-3-O-(3-hydroxytetradecanoyl)-N-acetylglucosamine <=> UDP-3-O-(3-hydroxytetradecanoyl)-D-glucosamine. UDP-3-O-(3-hydroxytetradecanoyl)-N-acetylglucosamine + H2O <=> UDP-3-O-(3-hydroxytetradecanoyl)-D-glucosamine + Acetate (R04587, EC 3.5.1.108). Catalysed by UDP-3-O-[3-hydroxymyristoyl] N-acetylglucosamine deacetylase: lpxC (O5O45_30805).
3) UDP-3-O-(3-hydroxytetradecanoyl)-D-glucosamine <=> UDP-2,3-bis(3-hydroxytetradecanoyl)glucosamine. UDP-3-O-(3-hydroxytetradecanoyl)-D-glucosamine + (3R)-3-Hydroxytetradecanoyl-[acyl-carrier protein] <=> UDP-2,3-bis(3-hydroxytetradecanoyl)glucosamine + Acyl-carrier protein (R04550, EC 2.3.1.191). Catalysed by UDP-3-O-[3-hydroxymyristoyl] glucosamine N-acyltransferase: lpxD (O5O45_01730).
4) UDP-2,3-bis(3-hydroxytetradecanoyl)glucosamine <=> Lipid X. UDP-2,3-bis(3-hydroxytetradecanoyl)glucosamine + H2O <=> UMP + Lipid X (R04549, EC 3.6.1.54). Catalysed by UDP-2,3-diacylglucosamine hydrolase: O5O45_05035.
5) UDP-2,3-bis(3-hydroxytetradecanoyl)glucosamine + Lipid X <=> Lipid A disaccharide. UDP-2,3-bis(3-hydroxytetradecanoyl)glucosamine + Lipid X <=> UDP + Lipid A disaccharide (R04606, EC 2.4.1.182). Catalysed by lipid-A-disaccharide synthase: lpxB (O5O45_01745).
6) Lipid A disaccharide <=> 2,3,2'3'-Tetrakis(3-hydroxytetradecanoyl)-D-glucosaminyl-1,6-beta-D-glucosamine 1,4'-bisphosphate. ATP + Lipid A disaccharide <=> ADP + 2,3,2'3'-Tetrakis(3-hydroxytetradecanoyl)-D-glucosaminyl-1,6-beta-D-glucosamine 1,4'-bisphosphate (R04657, EC 2.7.1.130). Catalysed by tetraacyldisaccharide 4'-kinase: lpxK (O5O45_13245).
7) 2,3,2'3'-Tetrakis(3-hydroxytetradecanoyl)-D-glucosaminyl-1,6-beta-D-glucosamine 1,4'-bisphosphate <=> 3-Deoxy-D-manno-octulosonyl-lipid IV(A). 2,3,2'3'-Tetrakis(3-hydroxytetradecanoyl)-D-glucosaminyl-1,6-beta-D-glucosamine 1,4'-bisphosphate + CMP-3-deoxy-D-manno-octulosonate <=> 3-Deoxy-D-manno-octulosonyl-lipid IV(A) + CMP (R04658, EC 2.4.99.12). Catalysed by 3-deoxy-D-manno-octulosonic-acid transferase: waaA (O5O45_30180).
8) 3-Deoxy-D-manno-octulosonyl-lipid IV(A) <=> KDO2-lipid IVA. 3-Deoxy-D-manno-octulosonyl-lipid IV(A) + CMP-3-deoxy-D-manno-octulosonate <=> KDO2-lipid IVA + CMP (R05074, EC 2.4.99.13). Catalysed by 3-deoxy-D-manno-octulosonic-acid transferase: waaA.
9) KDO2-lipid IVA <=> Lauroyl-KDO2-lipid IV(A). Dodecanoyl-[acyl-carrier protein] + KDO2-lipid IVA <=> Lauroyl-KDO2-lipid IV(A) + Acyl-carrier protein (R05146, EC 2.3.1.241). Catalysed by Kdo2-lipid IVA lauroyltransferase/acyltransferase: lpxL (O5O45_21010), O5O45_25235.
10) Lauroyl-KDO2-lipid IV(A) <=> KDO2-lipid A. Reaction R05075. No gene is listed for this step.

Reaction sequence 70 (genes listed for only part of it)
1) D-Ribulose 1,5-bisphosphate <=> 2-Phosphoglycolate + 3-Phospho-D-glycerate. Reaction R03140. No gene is listed for this step.
2) 2-Phosphoglycolate <=> Glycolate. 2-Phosphoglycolate + H2O <=> Glycolate + Orthophosphate (R01334, EC 3.1.3.18). Catalysed by phosphoglycolate phosphatase: O5O45_04965, O5O45_11185, O5O45_29640.
3) Glycolate + Oxygen <=> Glyoxylate + Hydrogen peroxide (R00475, EC 1.1.3.15). Catalysed by glycolate dehydrogenase FAD-linked subunit: O5O45_31140; glycolate dehydrogenase FAD-binding subunit: glcE (O5O45_31145); glycolate dehydrogenase iron-sulfur subunit: glcF (O5O45_31150).
4) Hydrogen peroxide => Oxygen. 2 Hydrogen peroxide <=> Oxygen + 2 H2O (R00009, EC 1.11.1.6). Catalysed by catalase: O5O45_11075.
5) From the product of step 3: Glyoxylate + L-Glutamate <=> 2-Oxoglutarate + Glycine. Glycine + 2-Oxoglutarate <=> Glyoxylate + L-Glutamate (R00372, EC 2.6.1.44). Catalysed by alanine-glyoxylate transaminase / serine-glyoxylate transaminase / serine-pyruvate transaminase: O5O45_01270.
- Alternative to step 5: Glyoxylate <=> Glycine. L-Alanine + Glyoxylate <=> Pyruvate + Glycine (R00369, EC 2.6.1.44). Catalysed by alanine-glyoxylate transaminase / serine-glyoxylate transaminase / serine-pyruvate transaminase: O5O45_01270.
6) Glycine <=> L-Serine. 5,10-Methylenetetrahydrofolate + Glycine + H2O <=> Tetrahydrofolate + L-Serine (R00945, EC 2.1.2.1). Catalysed by glycine hydroxymethyltransferase: glyA (O5O45_08260), glyA (O5O45_30360).
7) L-Serine + Glyoxylate <=> Hydroxypyruvate + Glycine (R00588, EC 2.6.1.45). Catalysed by alanine-glyoxylate transaminase / serine-glyoxylate transaminase / serine-pyruvate transaminase: O5O45_01270.
8) Hydroxypyruvate <=> D-Glycerate. D-Glycerate + NAD+ <=> Hydroxypyruvate + NADH + H+ (R01388, EC 1.1.1.29, 1.1.1.81). Catalysed by glycerate dehydrogenase: O5O45_18635; glyoxylate/hydroxypyruvate reductase: O5O45_26860. Alternatively: D-Glycerate + NADP+ <=> Hydroxypyruvate + NADPH + H+ (R01392, EC 1.1.1.79, 1.1.1.81). Catalysed by glyoxylate/hydroxypyruvate reductase: O5O45_26860.
9) D-Glycerate <=> 3-Phospho-D-glycerate. Reaction R01514. No gene is listed for this step.
10) From the product of step 7: Glycine <=> Ammonia. Reaction R01221 (gcvP, lpdA, O5O45_24635, gcvT, O5O45_05730, O5O45_05750, gcvH, O5O45_26315, O5O45_28250), as in step 4 of reaction sequence 44.

Reaction sequence 71
1) Uroporphyrinogen III <=> Precorrin 2. Reaction R03194 (cysG, O5O45_24010), as in step 6 of reaction sequence 17.

Name of this pathway: Metabolic pathways - Hahella aquimaris
KEGG pathway hahh01100
